Nicotinate and nicotinamide metabolism - Serratia sp. FGI94
KEGG pathway smaf00760
Organism: Serratia sp. FGI94 (Prokaryotes > Bacteria > Enterobacteria > Serratia)
Genes are placed on KEGG's reference pathway by orthology. The organism may not use every step.
Class: Metabolism > Metabolism of cofactors and vitamins

NAD biosynthesis, aspartate => quinolinate => NAD (module M00115, complete in this genome):
(1) L-Aspartate => Iminoaspartate. L-Aspartate + Oxygen <=> Iminoaspartate + Hydrogen peroxide (R00481, EC 1.4.3.16). Catalysed by L-aspartate oxidase: D781_3414. Alternatively: L-Aspartate + NAD+ <=> Iminoaspartate + NADH + H+ (R07410, EC 1.4.1.21). Catalysed by aspartate dehydrogenase: D781_3679. Alternatively: L-Aspartate + NADP+ <=> Iminoaspartate + NADPH + H+ (R07407, EC 1.4.1.21). Catalysed by aspartate dehydrogenase: D781_3679.
(2) Iminoaspartate => Quinolinate. Quinolinate + 2 H2O + Orthophosphate <=> Iminoaspartate + Glycerone phosphate (R04292, EC 2.5.1.72). Catalysed by quinolinate synthase: D781_1212.
(3) Quinolinate => Nicotinate D-ribonucleotide. Nicotinate D-ribonucleotide + Diphosphate + CO2 <=> Quinolinate + 5-Phospho-alpha-D-ribose 1-diphosphate (R03348, EC 2.4.2.19). Catalysed by nicotinate-nucleotide pyrophosphorylase (carboxylating): D781_0733.
(4) Nicotinate D-ribonucleotide <=> Deamino-NAD+. ATP + Nicotinate D-ribonucleotide <=> Diphosphate + Deamino-NAD+ (R03005, EC 2.7.7.1, 2.7.7.18). Catalysed by nicotinate-nucleotide adenylyltransferase: D781_1121; HTH-type transcriptional regulator, transcriptional repressor of NAD biosynthesis genes: D781_0618.
(5) Deamino-NAD+ => NAD+. ATP + Deamino-NAD+ + L-Glutamine + H2O <=> AMP + Diphosphate + NAD+ + L-Glutamate (R00257, EC 6.3.5.1). Catalysed by NAD+ synthase (glutamine-hydrolysing): D781_3386.

Further reactions:
* Nicotinate => 6-Hydroxynicotinate. Nicotinate + H2O + 2 Ferricytochrome <=> 6-Hydroxynicotinate + 2 Ferrocytochrome + 2 H+ (R09473, EC 1.17.2.1). Catalysed by nicotinate dehydrogenase subunit A: D781_1723; nicotinate dehydrogenase subunit B: D781_1722.
* Succinate semialdehyde => Succinate. Succinate semialdehyde + NAD+ + H2O <=> Succinate + NADH + H+ (R00713, EC 1.2.1.16). Catalysed by succinate-semialdehyde dehydrogenase / glutarate-semialdehyde dehydrogenase: D781_2242, D781_4033.
* Succinate semialdehyde => Succinate. Succinate semialdehyde + NADP+ + H2O <=> Succinate + NADPH + H+ (R00714, EC 1.2.1.16, 1.2.1.79). Catalysed by succinate-semialdehyde dehydrogenase / glutarate-semialdehyde dehydrogenase: D781_2242, D781_4033.
* Nicotinate D-ribonucleotide <=> Nicotinate. Nicotinate D-ribonucleotide + Diphosphate + ADP + Orthophosphate <=> Nicotinate + 5-Phospho-alpha-D-ribose 1-diphosphate + ATP + H2O + H+ (R01724, EC 6.3.4.21). Catalysed by nicotinate phosphoribosyltransferase: D781_1638.
* Nicotinate D-ribonucleotide => Nicotinate D-ribonucleoside. Nicotinate D-ribonucleotide + H2O <=> Nicotinate D-ribonucleoside + Orthophosphate (R03346, EC 3.1.3.5). Catalysed by 5'-nucleotidase: D781_1149; 5'/3'-nucleotidase: D781_0516, D781_0783; 5'-nucleotidase / UDP-sugar diphosphatase: D781_1070.
* Nicotinate D-ribonucleoside <=> Nicotinate. Nicotinate D-ribonucleoside + Orthophosphate <=> Nicotinate + alpha-D-Ribose 1-phosphate + H+ (R02295, EC 2.4.2.1). Catalysed by purine-nucleoside phosphorylase: D781_0614.
* Deamino-NAD+ => Nicotinate D-ribonucleotide. Deamino-NAD+ + H2O <=> AMP + Nicotinate D-ribonucleotide (R03004, EC 3.6.1.22, 3.6.1.9). Catalysed by NAD+ diphosphatase: D781_0264; nucleoside triphosphate diphosphatase: D781_0754.
* Nicotinamide => Nicotinate. Nicotinamide + H2O <=> Nicotinate + Ammonia (R01268, EC 3.5.1.19). Catalysed by nicotinamidase/pyrazinamidase: D781_2472.
* NAD+ => Nicotinamide D-ribonucleotide. NAD+ + H2O <=> AMP + Nicotinamide D-ribonucleotide (R00103, EC 3.6.1.22, 3.6.1.9). Catalysed by NAD+ diphosphatase: D781_0264; nucleoside triphosphate diphosphatase: D781_0754.
* Nicotinamide D-ribonucleotide <=> NAD+. ATP + Nicotinamide D-ribonucleotide <=> Diphosphate + NAD+ (R00137, EC 2.7.7.1, 2.7.7.18). Catalysed by nicotinate-nucleotide adenylyltransferase: D781_1121; HTH-type transcriptional regulator, transcriptional repressor of NAD biosynthesis genes: D781_0618.
* NAD+ => NADP+. ATP + NAD+ <=> ADP + NADP+ (R00104, EC 2.7.1.23). Catalysed by NAD+ kinase: D781_3423.
* NAD+ <=> NADP+. NADPH + NAD+ <=> NADP+ + NADH (R00112, EC 1.6.1.1). Catalysed by NAD(P) transhydrogenase: D781_4438.
* NAD+ => Nicotinamide. NAD+ + Histone N6-acetyl-L-lysine + H2O <=> Nicotinamide + Histone-L-lysine + O-Acetyl-ADP-ribose + H+ (R10633, EC 2.3.1.286). Catalysed by NAD-dependent protein deacetylase/lipoamidase: D781_1849.
* NAD+ => Nicotinamide. NAD+ + Protein N6-acetyl-L-lysine + H2O <=> Nicotinamide + Protein lysine + O-Acetyl-ADP-ribose + H+ (R10634, EC 2.3.1.286). Catalysed by NAD-dependent protein deacetylase/lipoamidase: D781_1849.
* NAD+ <=> NADP+. NADPH + NAD+ + H+ <=> NADP+ + NADH + H+ (R13176, EC 7.1.1.1). Catalysed by proton-translocating NAD(P)+ transhydrogenase subunit alpha: D781_2170; proton-translocating NAD(P)+ transhydrogenase subunit beta: D781_2171.
* Nicotinamide D-ribonucleotide => Nicotinate D-ribonucleotide. Nicotinamide D-ribonucleotide + H2O <=> Nicotinate D-ribonucleotide + Ammonia (R02322, EC 3.5.1.42). Catalysed by nicotinamide-nucleotide amidase: D781_0790.
* Nicotinamide D-ribonucleotide => Nicotinamide-beta-riboside. Nicotinamide D-ribonucleotide + H2O <=> Nicotinamide-beta-riboside + Orthophosphate (R02323, EC 3.1.3.5). Catalysed by 5'-nucleotidase: D781_1149; 5'/3'-nucleotidase: D781_0516, D781_0783; 5'-nucleotidase / UDP-sugar diphosphatase: D781_1070.
* Nicotinamide-beta-riboside <=> Nicotinamide. Nicotinamide-beta-riboside + Orthophosphate <=> Nicotinamide + alpha-D-Ribose 1-phosphate (R02294, EC 2.4.2.1). Catalysed by purine-nucleoside phosphorylase: D781_0614.
* Nicotinamide-beta-riboside => Nicotinamide D-ribonucleotide. ATP + Nicotinamide-beta-riboside <=> ADP + Nicotinamide D-ribonucleotide (R02324, EC 2.7.1.22). Catalysed by HTH-type transcriptional regulator, transcriptional repressor of NAD biosynthesis genes: D781_0618.

Modules complete in this genome:
* NAD biosynthesis, aspartate => quinolinate => NAD (M00115)
